One subsystem of AGORA2 Salmonella enterica subsp enterica serovar Schwarzengrund str SL480, a genome-scale metabolic model of Salmonella enterica subsp enterica serovar Schwarzengrund str SL480, version 2.01: 22 reactions and 25 genes.

reaction | equation | compartment | EC | gene rule | PMID
2-oxodipate:lipoamide 2-oxidoreductase(decarboxylating and acceptor-succinylating) | 2-oxoadipate(2-) + Coenzyme A + Nicotinamide adenine dinucleotide => Carbon dioxide + glutaryl-CoA(5-) + Nicotinamide adenine dinucleotide - reduced | cytosol | - | WP_000972972.1 | -
Lysine biosynthesis AAA pathway 2/AcetylCoA to Lysine | N2-Acetyl-L-aminoadipyl-delta-phosphate + Nicotinamide adenine dinucleotide phosphate - reduced => N2-Acetyl-L-aminoadipate semialdehyde + Nicotinamide adenine dinucleotide phosphate + hydrogenphosphate | cytosol | - | SESB_RS02550 or WP_000799940.1 or WP_001289141.1 | -
N2-(D-1-carboxylethyl)-L-lysine:NADP+ oxidoreductase (L-lysine-forming) | Water + Lysopine + Nicotinamide adenine dinucleotide phosphate <=> proton + L-lysine + Nicotinamide adenine dinucleotide phosphate - reduced + Pyruvate | cytosol | - | SESB_RS12750 or WP_000412193.1 | -
Lysine 2,3-aminomutase (EC 5.4.3.2) | L-lysine <=> (3S)-3,6-Diaminohexanoate | cytosol | 5.4.3.2 | SESB_RS10895 | -
lysine decarboxylase | proton + L-lysine => 1,5-Diaminopentane + Carbon dioxide | cytosol | 4.1.1.18 | (WP_001278580.1 or WP_000978689.1) or SESB_RS16315 or SESB_RS02060 | -
Cadaverine aminotranferase | 1,5-Diaminopentane + 2-Oxoglutarate => L-glutamate + Water + proton + Piperideine | cytosol | - | - | -
5-aminopentanoate:2-oxoglutarate aminotransferase | 5-Aminopentanoate + 2-Oxoglutarate <=> L-glutamate + 5-Oxopentanoate | cytosol | 2.6.1.48 | - | -
succinyldiaminopimelate transaminase | 2-Oxoglutarate + N-Succinyl-LL-2,6-diaminoheptanedioate <=> L-glutamate + N-Succinyl-2-L-amino-6-oxoheptanedioate | cytosol | 2.6.1.17 | SESB_RS02250 | -
glutarate-semialdehyde:NAD+ oxidoreductase | Water + Nicotinamide adenine dinucleotide + 5-Oxopentanoate <=> Glutarate + 2 proton + Nicotinamide adenine dinucleotide - reduced | cytosol | 1.2.1.20 | - | -
glutaryl-CoA synthetase | ATP + Coenzyme A + Glutarate => ADP + glutaryl-CoA(5-) + hydrogenphosphate | cytosol | 6.2.1.6 | - | -
Piperideine dehydrogenase | 2 Water + Nicotinamide adenine dinucleotide + Piperideine => 5-Aminopentanoate + proton + Nicotinamide adenine dinucleotide - reduced | cytosol | 1.5.1 | - | -
Lysine racemase | L-lysine <=> D-lysine | cytosol | - | SESB_RS12390 or SESB_RS16945 | -
D-2,6-Diaminohexanoic acid 5,6-aminomutase | D-lysine <=> 2,5-Diaminohexanoate | cytosol | - | WP_000045249.1 | -
dihydrodipicolinate synthase | L-Aspartate 4-semialdehyde + Pyruvate => 2,3-Dihydrodipicolinate + 2 Water + proton | cytosol | 4.3.3.7 | - | -
Dihydrodipicolinate reductase (NADPH), reversible | 2,3-Dihydrodipicolinate + proton + Nicotinamide adenine dinucleotide phosphate - reduced <=> Nicotinamide adenine dinucleotide phosphate + 2,3,4,5-Tetrahydrodipicolinate | cytosol | 1.3.1.26 | - | -
tetrahydrodipicolinate succinylase | Water + Succinyl-CoA + 2,3,4,5-Tetrahydrodipicolinate => Coenzyme A + N-Succinyl-2-L-amino-6-oxoheptanedioate | cytosol | 2.3.1.117 | (SESB_RS01955 or WP_001186676.1) or (WP_001186676.1 or SESB_RS01955) | -
HMR 6975 | S-Adenosyl-L-methionine + Peptidyl-L-lysine => Protein N6-Methyl-L-Lysine + S-Adenosyl-L-homocysteine | cytosol | 2.1.1.43 | SESB_RS11835 | -
S-Adenosyl-L-Methionine:Cytochrome-C-L-Lysine N6-Methyltransferase | Protein N6-Methyl-L-Lysine + S-Adenosyl-L-methionine => Protein N6,N6-dimethyl-L-lysine + S-Adenosyl-L-homocysteine | cytosol | 2.1.1.43 | SESB_RS11835 | -
L-2-Amino-6-oxopimelate conversion to 2,3,4,5-Tetrahydrodipicolinate (spontaneous) | L-2-Amino-6-oxopimelate => Water + proton + 2,3,4,5-Tetrahydrodipicolinate | cytosol | - | - | -
succinyl-diaminopimelate desuccinylase | Water + N-Succinyl-LL-2,6-diaminoheptanedioate => LL-2,6-Diaminoheptanedioate + Succinate | cytosol | 3.5.1.18 | SESB_RS15915 | -
diaminopimelate epimerase | LL-2,6-Diaminoheptanedioate <=> meso-2,6-Diaminoheptanedioate | cytosol | 5.1.1.7 | SESB_RS16780 or WP_001160671.1 | -
diaminopimelate decarboxylase | meso-2,6-Diaminoheptanedioate + proton => Carbon dioxide + L-lysine | cytosol | 4.1.1.20 | SESB_RS12255 or WP_000132314.1 or SESB_RS06560 or WP_000056578.1 | -

Genes: WP_000972972.1, SESB_RS02550, WP_000799940.1, WP_001289141.1, SESB_RS12750, WP_000412193.1, WP_000045249.1, SESB_RS12255, WP_000132314.1, SESB_RS06560, WP_000056578.1, SESB_RS16780, WP_001160671.1, SESB_RS11835, SESB_RS10895, WP_001278580.1, WP_000978689.1, SESB_RS16315, SESB_RS02060, SESB_RS12390, SESB_RS16945, SESB_RS15915, SESB_RS02250, SESB_RS01955, WP_001186676.1

Subsystem: Lysine metabolism